MetaCyc:sucrose biosynthesis II in an organism or community that the file does not name
Subsystem of Model Exported from COBRA Toolbox (emilpaulitz/PCM), a genome-scale metabolic model of an organism or community that the file does not name. It holds 6 reactions and 15 genes.

1. alpha-D-Glucose 6-phosphate ketol-isomerase (R02740), EC 5.3.1.9
   alpha-D-Glucose 6-phosphate <=> D-Fructose 6-phosphate  (chloroplast)
   Genes: LOC112278436 or LOC112293715

2. UDP-glucose:D-fructose-6-phosphate 2-alpha-D-glucosyltransferase (R00766), EC 2.4.1.14
   UDP-Glucose + D-Fructose 6-phosphate => Uridine diphosphate + H+, proton + Sucrose 6'-phosphate  (chloroplast)
   Genes: Potri.018G124700 or Potri.018G025100 or Potri.006G064300 or Potri.017G057800 or Potri.013G095500 or Potri.001G317600
   Note: Evidence and GPR from Uniprot or BRENDA

3. ATP:D-glucose 6-phosphotransferase (R00299), EC 2.7.1.1, 2.7.1.2
   Adenosine 5-triphosphate + Glucose + H+, proton => Adenosine 5-diphosphate + D-Glucose 6-phosphate  (chloroplast)
   Genes: LOC112287299 or LOC112291479

4. alpha-D-glucose 1,6-phosphomutase (R08639), EC 5.4.2.2
   2 H+, proton + Glucose 1-phosphate <=> D-Glucose 6-phosphate  (chloroplast)
   Genes: LOC112286951 or LOC112292642

5. sucrose-6F-phosphate phosphohydrolase (R00805), EC 3.1.3.24
   H2O, water + Sucrose 6'-phosphate => Orthophosphate + 2 H+, proton + Sucrose  (chloroplast)
   Genes: Potri.006G199800 or Potri.008G013300 or Potri.016G066100
   Note: Evidence and GPR from Uniprot or BRENDA

6. Phosphoglucomutase (PGM_h), EC 5.4.2.2
   beta-D-glucose 6-phosphate <=> Glucose 1-phosphate  (chloroplast)
   Genes: LOC112286951 or LOC112292642

Genes: LOC112287299, LOC112291479, LOC112278436, LOC112293715, LOC112286951, LOC112292642, Potri.006G199800, Potri.008G013300, Potri.016G066100, Potri.018G124700, Potri.018G025100, Potri.006G064300, Potri.017G057800, Potri.013G095500, Potri.001G317600